One subsystem of KBase model GCF_001050475.1, a genome-scale metabolic model of Companilactobacillus ginsenosidimutans: 66 reactions and 49 genes.
The model file names no subsystems; reactions are grouped by the subsystem or pathway that their identifiers have in BiGG, VMH, KEGG or MetaCyc, so a group may be only a fragment of its pathway.

- H2O [cytosol] + ATP [cytosol] + L-methionine R-oxide [extracellular space] → ADP [cytosol] + Phosphate [cytosol] + H+ [cytosol] + L-methionine R-oxide [cytosol]. L-methionine R-oxide transport via ABC system, encoded by ABM34_RS11925 and ABM34_RS00345 and ABM34_RS00340 and ABM34_RS00365 and ABM34_RS00350 and ABM34_RS00370.
- H2O [cytosol] + ATP [cytosol] + Pb [cytosol] → ADP [cytosol] + Phosphate [cytosol] + H+ [cytosol] + Pb [extracellular space]. Lead (Pb+2) ABC transporter, encoded by ABM34_RS04135 and ABM34_RS11875 and ABM34_RS09145.
- Glycine [extracellular space] + H+ [extracellular space] ⇌ Glycine [cytosol] + H+ [cytosol]. glycine transport in/out via proton symport (EC 2.A.3.1.-), encoded by ABM34_RS12680.
- H2O [cytosol] + ATP [cytosol] + L-alanylglycine [extracellular space] → ADP [cytosol] + Phosphate [cytosol] + H+ [cytosol] + L-alanylglycine [cytosol]. oligopeptide-transporting ATPase (EC 3.6.3.23, 3.A.1.5.-), encoded by ABM34_RS08505 or ABM34_RS08495 or ABM34_RS08500 or (ABM34_RS06665 and ABM34_RS08485).
- H2O [cytosol] + ATP [cytosol] + ala-L-Thr-L [extracellular space] → ADP [cytosol] + Phosphate [cytosol] + H+ [cytosol] + ala-L-Thr-L [cytosol]. Dipeptide transport via ABC system (ala-thr) (EC 3.A.1.5.-), encoded by ABM34_RS08505 or ABM34_RS08495 or ABM34_RS08500 or (ABM34_RS06665 and ABM34_RS08485).
- H2O [cytosol] + ATP [cytosol] + ala-L-glu-L [extracellular space] → ADP [cytosol] + Phosphate [cytosol] + H+ [cytosol] + ala-L-glu-L [cytosol]. Dipeptide transport via ABC system (ala-glu) (EC 3.A.1.5.-), encoded by ABM34_RS08505 or ABM34_RS08495 or ABM34_RS08500 or (ABM34_RS08485 and ABM34_RS06665).
- Phosphoenolpyruvate [cytosol] + Salicin [extracellular space] ⇌ Pyruvate [cytosol] + Salicin-6P [cytosol]. salicin transport via PEP:Pyr PTS, encoded by ABM34_RS11860.
- H+ [extracellular space] + Glycerol-3-phosphate [extracellular space] ⇌ H+ [cytosol] + Glycerol-3-phosphate [cytosol]. glycerol-3-phosphate transport in via proton symport, encoded by ABM34_RS07125.
- H+ [extracellular space] + L-Leucine [extracellular space] ⇌ H+ [cytosol] + L-Leucine [cytosol]. Branched chain amino acid:H+ symporter (Leucine), encoded by ABM34_RS11775.
- H2O [cytosol] + ATP [cytosol] + Cys-Gly [extracellular space] → ADP [cytosol] + Phosphate [cytosol] + H+ [cytosol] + Cys-Gly [cytosol]. oligopeptide-transporting ATPase (EC 3.6.3.23, 3.A.1.5.-), encoded by ABM34_RS08505 or ABM34_RS08495 or ABM34_RS08500 or (ABM34_RS06665 and ABM34_RS08485).
- NH3 [extracellular space] ⇌ NH3 [cytosol]. Ammonia transport via diffusion, encoded by ABM34_RS06110 and ABM34_RS09305.
- H2O [cytosol] + ATP [cytosol] + hexanesulfonate [extracellular space] → ADP [cytosol] + Phosphate [cytosol] + H+ [cytosol] + hexanesulfonate [cytosol]. hexanesulfonate transport via ABC system, encoded by ABM34_RS08100 and ABM34_RS08095.
- H2O [cytosol] + ATP [cytosol] + Gly-Met [extracellular space] → ADP [cytosol] + Phosphate [cytosol] + H+ [cytosol] + Gly-Met [cytosol]. oligopeptide-transporting ATPase (EC 3.6.3.23, 3.A.1.5.-), encoded by ABM34_RS08505 or ABM34_RS08495 or ABM34_RS08500 or (ABM34_RS08485 and ABM34_RS06665).
- 0.5 O2 [cytosol] + 2.5 H+ [cytosol] + Ubiquinol-8 [cytosol] → H2O [cytosol] + 2.5 H+ [extracellular space] + Ubiquinone-8 [cytosol]. cytochrome oxidase bo3 (ubiquinol-8: 2.5 protons), encoded by (ABM34_RS09405 and ABM34_RS09410) or (ABM34_RS09395 and ABM34_RS09400).
- H2O [cytosol] + ATP [cytosol] + Choline sulfate [extracellular space] → ADP [cytosol] + Phosphate [cytosol] + H+ [cytosol] + Choline sulfate [cytosol]. Choline ABC transport, encoded by ABM34_RS10755 and ABM34_RS10750 and ABM34_RS10745 and ABM34_RS10760.
- H2O [cytosol] + ATP [cytosol] + ala-L-asp-L [extracellular space] → ADP [cytosol] + Phosphate [cytosol] + H+ [cytosol] + ala-L-asp-L [cytosol]. oligopeptide-transporting ATPase (EC 3.6.3.23, 3.A.1.5.-), encoded by ABM34_RS08505 or ABM34_RS08495 or ABM34_RS08500 or (ABM34_RS08485 and ABM34_RS06665).
- H+ [extracellular space] + L-Isoleucine [extracellular space] ⇌ H+ [cytosol] + L-Isoleucine [cytosol]. Branched chain amino acid:H+ symporter (Isoleucine), encoded by ABM34_RS11775.
- H2O [cytosol] + ATP [cytosol] + Gly-Phe [extracellular space] → ADP [cytosol] + Phosphate [cytosol] + H+ [cytosol] + Gly-Phe [cytosol]. Gly-Phe ABC transporters (EC 3.A.1.5.-), encoded by ABM34_RS08505 or ABM34_RS08495 or ABM34_RS08500 or (ABM34_RS06665 and ABM34_RS08485).
- H+ [extracellular space] + D-Serine [extracellular space] ⇌ H+ [cytosol] + D-Serine [cytosol]. D-serine transport via proton symport (EC 2.A.3.1.-), encoded by ABM34_RS12680.
- L-Serine [extracellular space] + H+ [extracellular space] ⇌ L-Serine [cytosol] + H+ [cytosol]. SERt2 (EC 2.A.42.-.-), encoded by ABM34_RS12680.
- H2O [cytosol] + ATP [cytosol] + Butyro-betaine [extracellular space] → ADP [cytosol] + Phosphate [cytosol] + H+ [cytosol] + Butyro-betaine [cytosol]. Butyro-betaine ABC transport, encoded by ABM34_RS06140 and ABM34_RS06145.
- H2O [cytosol] + ATP [cytosol] + Gly-Cys [extracellular space] → ADP [cytosol] + Phosphate [cytosol] + H+ [cytosol] + Gly-Cys [cytosol]. Gly-Cys ABC transporters (EC 3.A.1.5.-), encoded by ABM34_RS08505 or ABM34_RS08495 or ABM34_RS08500 or (ABM34_RS08485 and ABM34_RS06665).
- H+ [extracellular space] + XAN [extracellular space] ⇌ H+ [cytosol] + XAN [cytosol]. Xanthine ion-coupled transport (EC 2.A.40.-.-), encoded by ABM34_RS10670.
- H2O [cytosol] + ATP [cytosol] + Gly-Gln [extracellular space] → ADP [cytosol] + Phosphate [cytosol] + H+ [cytosol] + Gly-Gln [cytosol]. oligopeptide-transporting ATPase (EC 3.6.3.23, 3.A.1.5.-), encoded by ABM34_RS08505 or ABM34_RS08495 or ABM34_RS08500 or (ABM34_RS06665 and ABM34_RS08485).
- H+ [extracellular space] + Riboflavin [extracellular space] ⇌ H+ [cytosol] + Riboflavin [cytosol]. riboflavin transport in via proton symport, encoded by ABM34_RS02450.
- H2O [cytosol] + ATP [cytosol] + Vitamin B12r [extracellular space] → ADP [cytosol] + Phosphate [cytosol] + H+ [cytosol] + Vitamin B12r [cytosol]. ATP phosphohydrolase (vitamin B12-importing) (EC 3.6.3.33), encoded by ABM34_RS10035.
- H+ [extracellular space] + D-Alanine [extracellular space] ⇌ H+ [cytosol] + D-Alanine [cytosol]. D-alanine transport via proton symport (EC 2.A.3.1.-), encoded by ABM34_RS12680 or ABM34_RS12680.
- L-Malate [extracellular space] + Na+ [extracellular space] ⇌ L-Malate [cytosol] + Na+ [cytosol]. Na+/malate symporter, encoded by ABM34_RS10865 and ABM34_RS06380.
- H+ [extracellular space] + L-Malate [extracellular space] ⇌ H+ [cytosol] + L-Malate [cytosol]. Maltose permease MAL31 (EC 2.A.56.-.-), encoded by ABM34_RS10865 and ABM34_RS06380.
- H2O [cytosol] + ATP [cytosol] + Thyminose [extracellular space] → ADP [cytosol] + Phosphate [cytosol] + H+ [cytosol] + Thyminose [cytosol]. monosaccharide-transporting ATPase (EC 3.6.3.17), encoded by ABM34_RS11385.
- Zn2+ [cytosol] + H+ [extracellular space] + K+ [extracellular space] ⇌ Zn2+ [extracellular space] + H+ [cytosol] + K+ [cytosol]. ZN2t4, encoded by ABM34_RS05175.
- H2O [cytosol] + ATP [cytosol] + Gly-Tyr [extracellular space] → ADP [cytosol] + Phosphate [cytosol] + H+ [cytosol] + Gly-Tyr [cytosol]. Gly-Try ABC transporters (EC 3.A.1.5.-), encoded by ABM34_RS08505 or ABM34_RS08495 or ABM34_RS08500 or (ABM34_RS06665 and ABM34_RS08485).
- H+ [cytosol] + Na+ [extracellular space] ⇌ H+ [extracellular space] + Na+ [cytosol]. Proton sodium antiport, encoded by (ABM34_RS09320 and ABM34_RS12400 and ABM34_RS12220) or (ABM34_RS09320 and ABM34_RS12400 and ABM34_RS12220).
- Co2+ [cytosol] ⇌ Co2+ [extracellular space]. cobalt transport in/out via permease (no H+), encoded by ABM34_RS02765.
- H2O [cytosol] + ATP [cytosol] + ARSENOBETAINE [extracellular space] → ADP [cytosol] + Phosphate [cytosol] + H+ [cytosol] + ARSENOBETAINE [cytosol]. arsenobetaine transport in via ABC system, encoded by ABM34_RS06140 and ABM34_RS06145.
- H2O [cytosol] + ATP [cytosol] + L-Methionine S-oxide [extracellular space] → ADP [cytosol] + Phosphate [cytosol] + H+ [cytosol] + L-Methionine S-oxide [cytosol]. L-methionine S-oxide transport via ABC system, encoded by ABM34_RS11925 and ABM34_RS00345 and ABM34_RS00340 and ABM34_RS00365 and ABM34_RS00350 and ABM34_RS00370.
- 2-Oxoglutarate [extracellular space] + H+ [extracellular space] ⇌ 2-Oxoglutarate [cytosol] + H+ [cytosol]. Transport of a-ketoglutarate, extracellular (EC 2.A.1.6.-), encoded by ABM34_RS10865 and ABM34_RS06380.
- H2O [cytosol] + ATP [cytosol] + Ala-Leu [extracellular space] → ADP [cytosol] + Phosphate [cytosol] + H+ [cytosol] + Ala-Leu [cytosol]. oligopeptide-transporting ATPase (EC 3.6.3.23, 3.A.1.5.-), encoded by ABM34_RS08505 or ABM34_RS08495 or ABM34_RS08500 or (ABM34_RS06665 and ABM34_RS08485).
- H2O [cytosol] + ATP [cytosol] + Nitrate [extracellular space] → ADP [cytosol] + Phosphate [cytosol] + H+ [cytosol] + Nitrate [cytosol]. nitrate-transporting ATPase (EC 3.6.3.26, 7.3.2.e), encoded by ABM34_RS08105.
- H+ [extracellular space] + Nitrate [extracellular space] ⇌ H+ [cytosol] + Nitrate [cytosol]. nitrate transport in via proton symport, encoded by ABM34_RS10060.
- H+ [extracellular space] + K+ [extracellular space] + Cd2+ [cytosol] ⇌ H+ [cytosol] + K+ [cytosol] + Cd2+ [extracellular space]. cadminum transport out via antiport, encoded by ABM34_RS05175.
- H2O [cytosol] + ATP [cytosol] + L-Cysteate [extracellular space] → ADP [cytosol] + Phosphate [cytosol] + H+ [cytosol] + L-Cysteate [cytosol]. cysteate transport via ABC system, encoded by ABM34_RS08100 and ABM34_RS08095.
- H2O [cytosol] + ATP [cytosol] + gly-asp-L [extracellular space] → ADP [cytosol] + Phosphate [cytosol] + H+ [cytosol] + gly-asp-L [cytosol]. oligopeptide-transporting ATPase (EC 3.6.3.23), encoded by ABM34_RS08505 or ABM34_RS08495 or ABM34_RS08500 or (ABM34_RS08485 and ABM34_RS06665).
- H2O [cytosol] + ATP [cytosol] + MOPS [extracellular space] → ADP [cytosol] + Phosphate [cytosol] + H+ [cytosol] + MOPS [cytosol]. MOPS transport via ABC system, encoded by ABM34_RS08100 and ABM34_RS08095.
- H+ [extracellular space] + HYXN [extracellular space] ⇌ H+ [cytosol] + HYXN [cytosol]. Hypoxanthine ion-coupled transport, encoded by ABM34_RS00515.
- H2O [cytosol] + ATP [cytosol] + gly-pro-L [extracellular space] → ADP [cytosol] + Phosphate [cytosol] + H+ [cytosol] + gly-pro-L [cytosol]. Dipeptide transport via ABC system (gly-pro-L) (EC 3.A.1.5.-), encoded by ABM34_RS08505 or ABM34_RS08495 or ABM34_RS08500 or (ABM34_RS08485 and ABM34_RS06665).
- H2O [cytosol] + ATP [cytosol] + D-Ribose [cytosol] → ADP [cytosol] + Phosphate [cytosol] + H+ [cytosol] + D-Ribose [extracellular space]. D-ribose transport out via ABC system (EC 3.A.1.2.-), encoded by ABM34_RS11385.
- H2O [cytosol] + ATP [cytosol] + Gly-Leu [extracellular space] → ADP [cytosol] + Phosphate [cytosol] + H+ [cytosol] + Gly-Leu [cytosol]. Gly-Leu ABC transporters (EC 3.A.1.5.-), encoded by ABM34_RS08505 or ABM34_RS08495 or ABM34_RS08500 or (ABM34_RS08485 and ABM34_RS06665).
- O2 [extracellular space] ⇌ O2 [cytosol]. O2 transport via diffusion, no gene assigned.
- H2O [cytosol] + ATP [cytosol] + Vitamin B12 [extracellular space] → ADP [cytosol] + Phosphate [cytosol] + H+ [cytosol] + Vitamin B12 [cytosol]. Vitamin ABC transport, encoded by ABM34_RS10035.
- H2O [cytosol] + ATP [cytosol] + gly-glu-L [extracellular space] → ADP [cytosol] + Phosphate [cytosol] + H+ [cytosol] + gly-glu-L [cytosol]. Dipeptide transport via ABC system (gly-glu), encoded by ABM34_RS08505 or ABM34_RS08495 or ABM34_RS08500 or (ABM34_RS08485 and ABM34_RS06665).
- H+ [extracellular space] + L-Valine [extracellular space] ⇌ H+ [cytosol] + L-Valine [cytosol]. L-valine transport in via proton symport, encoded by ABM34_RS11775.
- H2O [cytosol] + ATP [cytosol] + Ala-Gln [extracellular space] → ADP [cytosol] + Phosphate [cytosol] + H+ [cytosol] + Ala-Gln [cytosol]. oligopeptide-transporting ATPase (EC 3.6.3.23, 3.A.1.5.-), encoded by ABM34_RS08505 or ABM34_RS08495 or ABM34_RS08500 or (ABM34_RS08485 and ABM34_RS06665).
- H+ [extracellular space] + Uracil [extracellular space] ⇌ H+ [cytosol] + Uracil [cytosol]. Uracil permease (EC 2.A.40.-.-), encoded by ABM34_RS10705.
- H2O [cytosol] + ATP [cytosol] + met-L-ala-L [extracellular space] → ADP [cytosol] + Phosphate [cytosol] + H+ [cytosol] + met-L-ala-L [cytosol]. Dipeptide transport via ABC system (met-ala) (EC 3.A.1.5.-), encoded by ABM34_RS08505 or ABM34_RS08495 or ABM34_RS08500 or (ABM34_RS06665 and ABM34_RS08485).
- H2O [cytosol] + ATP [cytosol] + gly-asn-L [extracellular space] → ADP [cytosol] + Phosphate [cytosol] + H+ [cytosol] + gly-asn-L [cytosol]. Dipeptide transport via ABC system (gly-asn) (EC 3.A.1.5.-), encoded by ABM34_RS08505 or ABM34_RS08495 or ABM34_RS08500 or (ABM34_RS08485 and ABM34_RS06665).
- H2O [cytosol] + ATP [cytosol] + Ala-His [extracellular space] → ADP [cytosol] + Phosphate [cytosol] + H+ [cytosol] + Ala-His [cytosol]. oligopeptide-transporting ATPase (EC 3.6.3.23, 3.A.1.5.-), encoded by ABM34_RS08505 or ABM34_RS08495 or ABM34_RS08500 or (ABM34_RS06665 and ABM34_RS08485).
- H+ [extracellular space] + L-Inositol [extracellular space] ⇌ H+ [cytosol] + L-Inositol [cytosol]. Myo-inositol transporter 1, encoded by ABM34_RS10255 and ABM34_RS10230.
- CO2 [extracellular space] ⇌ CO2 [cytosol]. CO2 transporter via diffusion, no gene assigned.
- 4-Hydroxy-benzylalcohol [cytosol] → 4-Hydroxy-benzylalcohol [extracellular space]. transport of 4-hydroxybenzyl alcohol [extraorganism-cytosol](passive), no gene assigned.
- Cl- [extracellular space] → Cl- [cytosol]. chlorideion transport out via diffusion, no gene assigned.
- Sulfate [extracellular space] + H+ [extracellular space] → Sulfate [cytosol] + H+ [cytosol]. sulfate transport in via proton symport (EC 2.A.53.-.-), no gene assigned.
- H2O [cytosol] + ATP [cytosol] + Cu2+ [extracellular space] → ADP [cytosol] + Phosphate [cytosol] + Cu2+ [cytosol] + H+ [cytosol]. Copper transport via ABC system, encoded by ABM34_RS04135 and ABM34_RS11875 and ABM34_RS09145.
- H2O [cytosol] + ATP [cytosol] + Cu2+ [cytosol] → ADP [cytosol] + Phosphate [cytosol] + Cu2+ [extracellular space] + H+ [cytosol]. Copper-transporting ATPase (EC 3.6.3.-, 3.6.3.4, 3.A.3.-.-), encoded by ABM34_RS04135 and ABM34_RS11875 and ABM34_RS09145.
- H2O [cytosol] + ATP [cytosol] + Mg [extracellular space] → ADP [cytosol] + Phosphate [cytosol] + H+ [cytosol] + Mg [cytosol]. Mg2+-importing ATPase (EC 3.6.3.2, 7.2.2.m), no gene assigned.
- Mg [cytosol] ⇌ Mg [extracellular space]. magnesium transport in/out via permease (no H+) (EC 1.A.35.-.-), encoded by ABM34_RS02765.

Genes: ABM34_RS11925, ABM34_RS00345, ABM34_RS00340, ABM34_RS00365, ABM34_RS00350, ABM34_RS00370, ABM34_RS04135, ABM34_RS11875, ABM34_RS09145, ABM34_RS12680, ABM34_RS08505, ABM34_RS08495, ABM34_RS08500, ABM34_RS06665, ABM34_RS08485, ABM34_RS11860, ABM34_RS07125, ABM34_RS11775, ABM34_RS06110, ABM34_RS09305, ABM34_RS08100, ABM34_RS08095, ABM34_RS09405, ABM34_RS09410, ABM34_RS09395, ABM34_RS09400, ABM34_RS10755, ABM34_RS10750, ABM34_RS10745, ABM34_RS10760, ABM34_RS06140, ABM34_RS06145, ABM34_RS10670, ABM34_RS02450, ABM34_RS10035, ABM34_RS10865, ABM34_RS06380, ABM34_RS11385, ABM34_RS05175, ABM34_RS09320, ABM34_RS12400, ABM34_RS12220, ABM34_RS02765, ABM34_RS08105, ABM34_RS10060, ABM34_RS00515, ABM34_RS10705, ABM34_RS10255, ABM34_RS10230

Subsystem: Transport